One subsystem of 180_genome (pavan-kumar-s/community_modelling), a genome-scale metabolic model of an organism or community that the file does not name: 9 reactions and 2 genes.

- H2O + Acetamide → NH3 + Acetate in the cytosol. Acetamide amidohydrolase (EC 3.5.1.4), encoded by NODE_1_909161_907710.
- O2 + L-Arginine → H2O + CO2 + 4-Guanidinobutanamide in the cytosol. L-Arginine:oxygen 2-oxidoreductase (decarboxylating) (EC 1.13.12.1), encoded by NODE_1_829514_828435.
- H2O + 4-Guanidinobutanamide → NH3 + 4-Guanidinobutanoate in the cytosol. 4-Guanidinobutanamide amidohydrolase (EC 3.5.1.4), encoded by NODE_1_909161_907710.
- H2O + 4-Guanidinobutanoate → GABA + Urea in the cytosol. 4-Guanidinobutanoate amidinohydrolase (EC 3.5.3.7), no gene assigned.
- H2O + H+ + 2-Phenylacetamide → NH3 + PACT in the cytosol. 2-phenylacetamide amidohydrolase (EC 3.5.1.4), encoded by NODE_1_909161_907710.
- H2O + Indole-3-acetamide → NH3 + Indoleacetate in the cytosol. Indole-3-acetamide amidohydrolase (EC 3.5.1.4), encoded by NODE_1_909161_907710.
- H2O + Acrylamide → NH3 + Acrylate in the cytosol. AMID5 (EC 3.5.1.4), encoded by NODE_1_909161_907710.
- H2O + Benzamide → NH3 + Benzoate in the cytosol. Acylamide aminohydrolase (EC 3.5.1.4), encoded by NODE_1_909161_907710.
- H2O + Monocarboxylic acid amide → NH3 + Carboxylic acid in the cytosol. Monocarboxylic acid amide amidohydrolase (EC 3.5.1.4), encoded by NODE_1_909161_907710.

Genes: NODE_1_909161_907710, NODE_1_829514_828435

Subsystem: L-arginine degradation X (arginine monooxygenase pathway)